BiGGr 562_19642: Transport, Inner Membrane (part 1 of 3)
Organism: Escherichia coli (genome 562.19642)
365 reactions and 285 genes.
The model file names no subsystems; reactions are grouped by the subsystem or pathway that their identifiers have in BiGG, VMH, KEGG or MetaCyc, so a group may be only a fragment of its pathway.

- phosphonatoenolpyruvate [cytosol] + sucrose [periplasm] => pyruvate [cytosol] + sucrose 6(F)-phosphate(2-) [cytosol]. sucrose transport via PEP:Pyr  (periplasm), encoded by KEBJDGKG_02508 and KEBJDGKG_02506 and KEBJDGKG_02507 and KEBJDGKG_02519.
- hydron [periplasm] + pyruvate [periplasm] <=> hydron [cytosol] + pyruvate [cytosol]. pyruvate reversible transport via proton symport (periplasm), no gene assigned.
- 2-oxoglutarate(2-) [periplasm] + hydron [periplasm] <=> 2-oxoglutarate(2-) [cytosol] + hydron [cytosol]. 2-oxoglutarate reversible transport via symport (periplasm), encoded by KEBJDGKG_02693.
- hydron [periplasm] + thymidine [periplasm] <=> hydron [cytosol] + thymidine [cytosol]. thymidine transport in via proton symport (periplasm), encoded by KEBJDGKG_02496.
- hydron [periplasm] + L-tryptophan zwitterion [periplasm] <=> hydron [cytosol] + L-tryptophan zwitterion [cytosol]. L-tryptophan reversible transport via proton symport (periplasm), encoded by KEBJDGKG_03394 or KEBJDGKG_03940 or KEBJDGKG_00107.
- hydron [periplasm] + L-tyrosine [periplasm] <=> hydron [cytosol] + L-tyrosine [cytosol]. L-tyrosine reversible transport via proton symport (periplasm), encoded by KEBJDGKG_01962 or KEBJDGKG_00107.
- hydron [periplasm] + xanthosine [periplasm] <=> hydron [cytosol] + xanthosine [cytosol]. Xanthosine transport via proton symport (periplasm), encoded by KEBJDGKG_02496.
- aldehydo-L-arabinose [periplasm] + hydron [periplasm] <=> aldehydo-L-arabinose [cytosol] + hydron [cytosol]. L-arabinose transport via proton symport (periplasm), encoded by KEBJDGKG_03045.
- aldehydo-L-arabinose [cytosol] + hydron [periplasm] => aldehydo-L-arabinose [periplasm] + hydron [cytosol]. L-arabinose transport via proton antiport (periplasm), encoded by KEBJDGKG_01553.
- aldehydo-L-arabinose [periplasm] + ATP(4-) [cytosol] + H2O [cytosol] => ADP(3-) [cytosol] + aldehydo-L-arabinose [cytosol] + hydron [cytosol] + phosphate [cytosol]. L-arabinose transport via ABC system (periplasm) (EC 3.6.3.17), encoded by KEBJDGKG_01954 and KEBJDGKG_01956 and KEBJDGKG_01955.
- adenine [periplasm] + hydron [periplasm] <=> adenine [cytosol] + hydron [cytosol]. adenine transport via proton symport (reversible) (periplasm), encoded by KEBJDGKG_03886 or KEBJDGKG_03945 or KEBJDGKG_03897.
- adenosine [periplasm] + hydron [periplasm] <=> adenosine [cytosol] + hydron [cytosol]. adenosine transport in via proton symport (periplasm), encoded by KEBJDGKG_02496.
- 1-(5-hydroxy-2-oxo-2,3-dihydroimidazol-4-yl)urea [periplasm] + hydron [periplasm] <=> 1-(5-hydroxy-2-oxo-2,3-dihydroimidazol-4-yl)urea [cytosol] + hydron [cytosol]. allantoin transport in via proton symport (periplasm), encoded by KEBJDGKG_00500.
- L-asparagine [periplasm] + hydron [periplasm] <=> L-asparagine [cytosol] + hydron [cytosol]. L-asparagine reversible transport via proton symport (periplasm), encoded by KEBJDGKG_01473.
- alpha-L-fucose [periplasm] + hydron [periplasm] <=> alpha-L-fucose [cytosol] + hydron [cytosol]. L-fucose transport via proton symport (periplasm), encoded by KEBJDGKG_03004.
- galactarate(2-) [periplasm] + hydron [periplasm] <=> galactarate(2-) [cytosol] + hydron [cytosol]. D-galactarte transport via proton symport, reversible (periplasm), encoded by KEBJDGKG_02992 or KEBJDGKG_03358.
- cytidine [periplasm] + hydron [periplasm] <=> cytidine [cytosol] + hydron [cytosol]. cytidine transport in via proton symport (periplasm), encoded by KEBJDGKG_02496.
- acetate [periplasm] + hydron [periplasm] <=> acetate [cytosol] + hydron [cytosol]. acetate reversible transport via proton symport (periplasm), encoded by KEBJDGKG_00010.
- 2-dehydro-3-deoxy-D-gluconate [periplasm] + hydron [periplasm] <=> 2-dehydro-3-deoxy-D-gluconate [cytosol] + hydron [cytosol]. 2-dehydro-3-deoxy-D-gluconate transport via proton symport, reversible (periplasm), encoded by KEBJDGKG_04153.
- (R)-carnitine [periplasm] + hydron [periplasm] <=> (R)-carnitine [cytosol] + hydron [cytosol]. L-carnitine outward transport (H+ antiport), encoded by KEBJDGKG_04363.
- (S)-carnitine [periplasm] + hydron [periplasm] <=> (S)-carnitine [cytosol] + hydron [cytosol]. D-carnitine outward transport (H+ antiport), encoded by KEBJDGKG_04363.
- (S)-carnitine [cytosol] + (R)-carnitine [periplasm] => (S)-carnitine [periplasm] + (R)-carnitine [cytosol]. L-carnitine/D-carnitine antiporter (periplasm), encoded by KEBJDGKG_00040.
- ATP(4-) [cytosol] + (S)-carnitine [periplasm] + H2O [cytosol] => ADP(3-) [cytosol] + (S)-carnitine [cytosol] + hydron [cytosol] + phosphate [cytosol]. D-carnitine transport via ABC system (periplasm), encoded by KEBJDGKG_02884 and KEBJDGKG_02882 and KEBJDGKG_02883.
- (E)-4-(trimethylammonio)but-2-enoate [periplasm] + hydron [periplasm] <=> (E)-4-(trimethylammonio)but-2-enoate [cytosol] + hydron [cytosol]. cronobetaine outward transport (H+ antiport), encoded by KEBJDGKG_04363.
- hydron [periplasm] + phenylacetaldehyde [periplasm] <=> hydron [cytosol] + phenylacetaldehyde [cytosol]. phenylacetaldehyde reversible transport via proton symport (periplasm), no gene assigned.
- hydron [periplasm] + (S)-lactate [periplasm] <=> hydron [cytosol] + (S)-lactate [cytosol]. L-lactate reversible transport via proton symport (periplasm), encoded by KEBJDGKG_03837 or KEBJDGKG_03200.
- hydron [cytosol] + 3H-indole [cytosol] => hydron [periplasm] + 3H-indole [periplasm]. Indole transport via proton symport, irreversible (periplasm), encoded by (KEBJDGKG_03492 and KEBJDGKG_03491) and KEBJDGKG_03270.
- 2 hydron [periplasm] + succinate(2-) [periplasm] => 2 hydron [cytosol] + succinate(2-) [cytosol]. succinate transport via proton symport (2 H) (periplasm), encoded by KEBJDGKG_03748 or KEBJDGKG_00010.
- hydron [periplasm] + L-proline [periplasm] <=> hydron [cytosol] + L-proline [cytosol]. L-proline reversible transport via proton symport (periplasm), encoded by KEBJDGKG_04363 or KEBJDGKG_00396.
- D-fructofuranuronate [periplasm] + hydron [periplasm] <=> D-fructofuranuronate [cytosol] + hydron [cytosol]. D-fructuronate transport via proton symport, reversible (periplasm), encoded by KEBJDGKG_04545.
- D-glycerate [periplasm] + hydron [periplasm] <=> D-glycerate [cytosol] + hydron [cytosol]. D-glycerate transport via proton symport, reversible (periplasm), encoded by KEBJDGKG_03358 or KEBJDGKG_02992.
- L-glutamate(1-) [periplasm] + hydron [periplasm] <=> L-glutamate(1-) [cytosol] + hydron [cytosol]. L-glutamate transport via proton symport, reversible (periplasm), encoded by KEBJDGKG_04334.
- gamma-aminobutyric acid [cytosol] + L-glutamate(1-) [periplasm] <=> gamma-aminobutyric acid [periplasm] + L-glutamate(1-) [cytosol]. 4-aminobutyrate/glutamate antiport (periplasm), encoded by KEBJDGKG_01516.
- gamma-aminobutyric acid [periplasm] + hydron [periplasm] => gamma-aminobutyric acid [cytosol] + hydron [cytosol]. 4-aminobutyrate transport in via proton symport (periplasm), encoded by KEBJDGKG_02868.
- trans-3-coumarate [periplasm] + hydron [periplasm] <=> trans-3-coumarate [cytosol] + hydron [cytosol]. 3-hydroxycinnamic acid transport via proton symport, reversible (periplasm), encoded by KEBJDGKG_00356.
- hydron [periplasm] + L-histidine zwitterion [periplasm] <=> hydron [cytosol] + L-histidine zwitterion [cytosol]. L-histidine reversible transport via proton symport (periplasm), encoded by KEBJDGKG_00107.
- aldehydo-D-galacturonate [periplasm] + hydron [periplasm] <=> aldehydo-D-galacturonate [cytosol] + hydron [cytosol]. D-galacturonate transport via proton symport, reversible (periplasm), encoded by KEBJDGKG_03325.
- D-gluconate [periplasm] + hydron [periplasm] <=> D-gluconate [cytosol] + hydron [cytosol]. D-gluconate transport via proton symport, reversible (periplasm), encoded by KEBJDGKG_04545 or KEBJDGKG_03653 or KEBJDGKG_03631.
- D-glucarate(2-) [periplasm] + hydron [periplasm] <=> D-glucarate(2-) [cytosol] + hydron [cytosol]. D-glucarate transport via proton symport, reversible (periplasm), encoded by KEBJDGKG_03358 or KEBJDGKG_02992.
- hydron [periplasm] + 3-phenylpropionate [periplasm] <=> hydron [cytosol] + 3-phenylpropionate [cytosol]. 3-phenylpropionate transport via proton symport, reversible (periplasm), encoded by KEBJDGKG_02642.
- D-glucopyranuronate [periplasm] + hydron [periplasm] <=> D-glucopyranuronate [cytosol] + hydron [cytosol]. D-glucuronate transport via proton symport, reversible (periplasm), encoded by KEBJDGKG_04153 or KEBJDGKG_03325.
- glycolate [periplasm] + hydron [periplasm] <=> glycolate [cytosol] + hydron [cytosol]. glycolate transport via proton symport, reversible (periplasm), encoded by KEBJDGKG_03837 or KEBJDGKG_03200.
- 3-(3-hydroxyphenyl)propanoate [periplasm] + hydron [periplasm] <=> 3-(3-hydroxyphenyl)propanoate [cytosol] + hydron [cytosol]. 3-(3-hydroxyphenyl)propionate transport via proton symport, reversible (periplasm), encoded by KEBJDGKG_00356.
- hydron [periplasm] + (R)-lactate [periplasm] <=> hydron [cytosol] + (R)-lactate [cytosol]. D-lactate transport via proton symport (periplasm), encoded by KEBJDGKG_03837 or KEBJDGKG_03200.
- hydron [periplasm] + L-phenylalanine zwitterion [periplasm] <=> hydron [cytosol] + L-phenylalanine zwitterion [cytosol]. L-phenylalanine reversible transport via proton symport (periplasm), encoded by KEBJDGKG_00547 or KEBJDGKG_00107.
- S-methyl-5-thio-D-ribofuranose [cytosol] + hydron [cytosol] => S-methyl-5-thio-D-ribofuranose [periplasm] + hydron [periplasm]. 5-Methylthio-D-ribose transport via proton symport (periplasm), no gene assigned.
- hydron [periplasm] + thymidine [periplasm] => hydron [cytosol] + thymidine [cytosol]. thymidine transport in via proton symport (periplasm), encoded by KEBJDGKG_03182 or KEBJDGKG_02485.
- 3-hydroxypropionate [cytosol] + hydron [cytosol] => 3-hydroxypropionate [periplasm] + hydron [periplasm]. 3-hydroxypropionate transport via proton symport (periplasm), no gene assigned.
- hydron [periplasm] + D-xylopyranose [periplasm] => hydron [cytosol] + D-xylopyranose [cytosol]. D-xylose transport in via proton symport (periplasm), encoded by KEBJDGKG_04284.
- N-(4-aminobenzoyl)-L-glutamate [periplasm] + hydron [periplasm] <=> N-(4-aminobenzoyl)-L-glutamate [cytosol] + hydron [cytosol]. p-aminobenzoyl glutamate:H+ symporter, encoded by KEBJDGKG_01391.
- acetoacetate [periplasm] + hydron [periplasm] <=> acetoacetate [cytosol] + hydron [cytosol]. acetoacetate transport via proton symport  (periplasm), encoded by GAP.
- butyrate [periplasm] + hydron [periplasm] <=> butyrate [cytosol] + hydron [cytosol]. Butyrate transport via proton symport, reversible (periplasm), encoded by GAP.
- hydron [periplasm] + L-idonate [periplasm] <=> hydron [cytosol] + L-idonate [cytosol]. L-idonate transport via proton symport, reversible (periplasm) (EC 3.6.3), encoded by GAP.
- hydron [periplasm] + hexanoate [periplasm] <=> hydron [cytosol] + hexanoate [cytosol]. hexanoate transport via proton symport, reversible (periplasm), encoded by GAP.
- 5-dehydro-D-gluconate [periplasm] + hydron [periplasm] <=> 5-dehydro-D-gluconate [cytosol] + hydron [cytosol]. 5-Dehydro-D-gluconate transport via proton symport, reversible (periplasm), encoded by GAP.
- hydron [periplasm] + uridine [periplasm] => hydron [cytosol] + uridine [cytosol]. uridine transport in via proton symport (periplasm), encoded by KEBJDGKG_02496.
- hydron [periplasm] + L-xylulose [periplasm] => hydron [cytosol] + L-xylulose [cytosol]. L-xylulose transport in via proton symport (periplasm), encoded by KEBJDGKG_03801 and KEBJDGKG_03802 and KEBJDGKG_03803.
- N-acetyl-beta-neuraminate [periplasm] + hydron [periplasm] => N-acetyl-beta-neuraminate [cytosol] + hydron [cytosol]. N-acetylneuraminate proton symport (periplasm), encoded by KEBJDGKG_03451.
- adenosine [periplasm] + hydron [periplasm] => adenosine [cytosol] + hydron [cytosol]. adenosine transport in via proton symport (periplasm), encoded by KEBJDGKG_03182 or KEBJDGKG_02485.
- L-aspartate(1-) [periplasm] + hydron [periplasm] => L-aspartate(1-) [cytosol] + hydron [cytosol]. L-aspartate transport in via proton symport (periplasm), encoded by KEBJDGKG_04334.
- L-aspartate(1-) [periplasm] + succinate(2-) [cytosol] <=> L-aspartate(1-) [cytosol] + succinate(2-) [periplasm]. succinate:aspartate antiporter (periplasm), encoded by KEBJDGKG_04392 or KEBJDGKG_04376 or KEBJDGKG_00595.
- L-aspartate(1-) [periplasm] <=> L-aspartate(1-) [cytosol]. L-aspartate uptake via facillitated diffusion, encoded by KEBJDGKG_01257.
- fumarate(2-) [periplasm] + succinate(2-) [cytosol] <=> fumarate(2-) [cytosol] + succinate(2-) [periplasm]. succinate:fumarate antiporter (periplasm), encoded by KEBJDGKG_04376 or KEBJDGKG_00595 or KEBJDGKG_04392.
- fumarate(2-) [periplasm] <=> fumarate(2-) [cytosol]. fumarate transport via diffusion in (periplasm), encoded by KEBJDGKG_01257.
- succinate(2-) [cytosol] + L-tartrate(2-) [periplasm] <=> succinate(2-) [periplasm] + L-tartrate(2-) [cytosol]. Tartrate/succinate antiporter (periplasm), encoded by KEBJDGKG_03296.
- 3 hydron [periplasm] + succinate(2-) [periplasm] => 3 hydron [cytosol] + succinate(2-) [cytosol]. Succintate transport via proton symport (3 H) (periplasm), encoded by KEBJDGKG_04376 or KEBJDGKG_04392.
- citrate(3-) [periplasm] + succinate(2-) [cytosol] => citrate(3-) [cytosol] + succinate(2-) [periplasm]. Citrate transport via succinate antiport (periplasm), encoded by KEBJDGKG_00586.
- citrate(3-) [cytosol] + hydron [periplasm] => citrate(3-) [periplasm] + hydron [cytosol]. citrate transport out via proton antiport (periplasm), no gene assigned.
- (S)-malate(2-) [periplasm] + succinate(2-) [cytosol] <=> (S)-malate(2-) [cytosol] + succinate(2-) [periplasm]. succinate:malate antiporter (periplasm), encoded by KEBJDGKG_04392 or KEBJDGKG_04376 or KEBJDGKG_00595.
- hydron [periplasm] + (S)-malate(2-) [cytosol] => hydron [cytosol] + (S)-malate(2-) [periplasm]. L-malate transport out via proton antiport (periplasm), no gene assigned.
- 2 hydron [periplasm] + (S)-malate(2-) [periplasm] => 2 hydron [cytosol] + (S)-malate(2-) [cytosol]. Malate transport via proton symport (2 H) (periplasm), encoded by KEBJDGKG_03748.
- 3 hydron [periplasm] + (S)-malate(2-) [periplasm] => 3 hydron [cytosol] + (S)-malate(2-) [cytosol]. Malate transport via proton symport (3 H) (periplasm), encoded by KEBJDGKG_04376 or KEBJDGKG_04392.
- succinate(2-) [cytosol] + D-tartrate(2-) [periplasm] <=> succinate(2-) [periplasm] + D-tartrate(2-) [cytosol]. succinate:D-tartrate antiporter (periplasm), encoded by KEBJDGKG_04376.
- succinate(2-) [periplasm] <=> succinate(2-) [cytosol]. succinate transport via diffusion in (periplasm), encoded by KEBJDGKG_01257.
- L-aspartate(1-) [periplasm] + 2 hydron [periplasm] => L-aspartate(1-) [cytosol] + 2 hydron [cytosol]. Aspartate transport via proton symport (2 H) (periplasm), encoded by KEBJDGKG_03748.
- L-aspartate(1-) [periplasm] + 3 hydron [periplasm] => L-aspartate(1-) [cytosol] + 3 hydron [cytosol]. L-asparate transport via proton symport (3 H) (periplasm), encoded by KEBJDGKG_04392 or KEBJDGKG_04376.
- 2'-deoxyguanosine [periplasm] + hydron [periplasm] => 2'-deoxyguanosine [cytosol] + hydron [cytosol]. deoxyguanosine transport in via proton symport (periplasm), encoded by KEBJDGKG_03182.
- 2'-deoxyinosine [periplasm] + hydron [periplasm] => 2'-deoxyinosine [cytosol] + hydron [cytosol]. deoxyinosine transport in via proton symport (periplasm), encoded by KEBJDGKG_03182.
- 2'-deoxyuridine [periplasm] + hydron [periplasm] => 2'-deoxyuridine [cytosol] + hydron [cytosol]. deoxyuridine transport in via proton symport (periplasm), encoded by KEBJDGKG_02485 or KEBJDGKG_03182.
- alpha-D-galactose [periplasm] + hydron [periplasm] => alpha-D-galactose [cytosol] + hydron [cytosol]. D-galactose transport in via proton symport (periplasm), encoded by KEBJDGKG_03160.
- fumarate(2-) [periplasm] + 2 hydron [periplasm] => fumarate(2-) [cytosol] + 2 hydron [cytosol]. Fumarate transport via proton symport (2 H) (periplasm), encoded by KEBJDGKG_03748.
- fumarate(2-) [periplasm] + 3 hydron [periplasm] => fumarate(2-) [cytosol] + 3 hydron [cytosol]. Fumarate transport via proton symport (3 H) (periplasm), encoded by KEBJDGKG_04392 or KEBJDGKG_04376 or KEBJDGKG_00595.
- cytosine [periplasm] + hydron [periplasm] => cytosine [cytosol] + hydron [cytosol]. cytosine transport in via proton symport (periplasm), encoded by KEBJDGKG_00339.
- cyanate [periplasm] + hydron [periplasm] => cyanate [cytosol] + hydron [cytosol]. Cyanate transport via proton symport (periplasm), encoded by KEBJDGKG_00344.
- cytidine [periplasm] + hydron [periplasm] => cytidine [cytosol] + hydron [cytosol]. cytidine transport in via proton symport (periplasm), encoded by KEBJDGKG_02485 or KEBJDGKG_03182.
- 2'-deoxyadenosine [periplasm] + hydron [periplasm] => 2'-deoxyadenosine [cytosol] + hydron [cytosol]. deoxyadenosine transport in via proton symport (periplasm), encoded by KEBJDGKG_02485 or KEBJDGKG_03182.
- 2'-deoxycytidine [periplasm] + hydron [periplasm] => 2'-deoxycytidine [cytosol] + hydron [cytosol]. deoxycytidine transport in via proton symport (periplasm), encoded by KEBJDGKG_02485 or KEBJDGKG_03182.
- cadaverine(2+) [cytosol] + hydron [periplasm] + L-lysinium(1+) [periplasm] => cadaverine(2+) [periplasm] + hydron [cytosol] + L-lysinium(1+) [cytosol]. Lysine/Cadaverine antiporter (periplasm), encoded by KEBJDGKG_04386.
- hydron [periplasm] + L-lysinium(1+) [cytosol] => hydron [cytosol] + L-lysinium(1+) [periplasm]. L-lysine transport out via proton antiport (cytoplasm to periplasm), encoded by KEBJDGKG_03137 or KEBJDGKG_00891.
- ATP(4-) [cytosol] + H2O [cytosol] + L-lysinium(1+) [periplasm] => ADP(3-) [cytosol] + hydron [cytosol] + L-lysinium(1+) [cytosol] + phosphate [cytosol]. L-lysine transport via ABC system (periplasm) (EC 3.6.3.21), encoded by KEBJDGKG_02359 and KEBJDGKG_02357 and KEBJDGKG_02361 and KEBJDGKG_02358.
- hydron [periplasm] + L-lysinium(1+) [periplasm] => hydron [cytosol] + L-lysinium(1+) [cytosol]. L-lysine transport in via proton symport (periplasm), encoded by KEBJDGKG_02220.
- enterobactin [cytosol] + hydron [periplasm] => enterobactin [periplasm] + hydron [cytosol]. enterochelin transport (secretion), encoded by KEBJDGKG_00564.
- hydron [periplasm] + 1,4-butanediammonium [periplasm] => hydron [cytosol] + 1,4-butanediammonium [cytosol]. putrescine transport in via proton symport, encoded by KEBJDGKG_00659 or KEBJDGKG_01351 or KEBJDGKG_02083.
- L-ornithinium(1+) [cytosol] + 1,4-butanediammonium [periplasm] <=> L-ornithinium(1+) [periplasm] + 1,4-butanediammonium [cytosol]. putrescine/ornithine antiporter (periplasm), encoded by KEBJDGKG_00659.
- ATP(4-) [cytosol] + H2O [cytosol] + L-ornithinium(1+) [periplasm] => ADP(3-) [cytosol] + hydron [cytosol] + L-ornithinium(1+) [cytosol] + phosphate [cytosol]. ornithine transport via ABC system (periplasm) (EC 3.6.3.21), encoded by KEBJDGKG_02358 and KEBJDGKG_02359 and KEBJDGKG_02357 and KEBJDGKG_02361.
- L-argininium(1+) [periplasm] + L-ornithinium(1+) [cytosol] <=> L-argininium(1+) [cytosol] + L-ornithinium(1+) [periplasm]. arginine/ornithine antiporter (periplasm), encoded by KEBJDGKG_01663.
- agmatinium(2+) [cytosol] + L-argininium(1+) [periplasm] <=> agmatinium(2+) [periplasm] + L-argininium(1+) [cytosol]. Arginine/agmatine antiport (periplasm), encoded by KEBJDGKG_04368.
- L-argininium(1+) [cytosol] + hydron [periplasm] => L-argininium(1+) [periplasm] + hydron [cytosol]. L-arginine transport out via proton antiport (cytoplasm to periplasm), encoded by KEBJDGKG_03137.
- L-argininium(1+) [periplasm] + ATP(4-) [cytosol] + H2O [cytosol] => ADP(3-) [cytosol] + L-argininium(1+) [cytosol] + hydron [cytosol] + phosphate [cytosol]. L-arginine transport via ABC system (periplasm) (EC 3.6.3.21), encoded by (KEBJDGKG_02359 and KEBJDGKG_02357 and KEBJDGKG_02361 and KEBJDGKG_02358) or (KEBJDGKG_00881 and KEBJDGKG_00877 and KEBJDGKG_00880 and KEBJDGKG_00879 and KEBJDGKG_00878).
- hydron [periplasm] + (R)-lipoic acid [periplasm] => hydron [cytosol] + (R)-lipoic acid [cytosol]. Lipoate transport via proton symport (periplasm), no gene assigned.
- hydron [periplasm] + shikimate [periplasm] => hydron [cytosol] + shikimate [cytosol]. shikimate transport in via proton symport (periplasm), encoded by KEBJDGKG_02028.
- hydron [periplasm] + melibiose [periplasm] => hydron [cytosol] + melibiose [cytosol]. melibiose transport in via symport (periplasm), encoded by KEBJDGKG_04373 or KEBJDGKG_00346.
- hydron [periplasm] + melibiose [cytosol] => hydron [cytosol] + melibiose [periplasm]. melibiose transport in via antiport (periplasm), encoded by KEBJDGKG_01553.
- hydron [periplasm] + L-rhamnopyranose [periplasm] => hydron [cytosol] + L-rhamnopyranose [cytosol]. L-rhamnose transport via proton symport (periplasm), encoded by KEBJDGKG_04151.
- hydron [periplasm] + inosine [periplasm] => hydron [cytosol] + inosine [cytosol]. inosine transport in via proton symport (periplasm), encoded by KEBJDGKG_03182 or KEBJDGKG_02496 or KEBJDGKG_02485.
- hydron [periplasm] + inosine [cytosol] => hydron [cytosol] + inosine [periplasm]. inosine transport out via proton antiport (perisplasm), encoded by KEBJDGKG_03895.
- hydron [periplasm] + L-lyxopyranose [periplasm] => hydron [cytosol] + L-lyxopyranose [cytosol]. L-Lyxose transport via proton symport (periplasm), encoded by KEBJDGKG_04151.
- hydron [periplasm] + lactose [cytosol] => hydron [cytosol] + lactose [periplasm]. Lactose transport via proton aniport (periplasm), encoded by KEBJDGKG_01553 or KEBJDGKG_02234 or KEBJDGKG_00069.
- hydron [periplasm] + lactose [periplasm] => hydron [cytosol] + lactose [cytosol]. Lactose transport via proton symport (periplasm), encoded by KEBJDGKG_00346.
- D-glucopyranose [periplasm] + hydron [periplasm] => D-glucopyranose [cytosol] + hydron [cytosol]. D-glucose transport in via proton symport (periplasm), encoded by KEBJDGKG_03160.
- hydron [periplasm] + 7H-xanthine [periplasm] => hydron [cytosol] + 7H-xanthine [cytosol]. xanthine transport in via proton symport (periplasm), encoded by KEBJDGKG_03097 or KEBJDGKG_03886 or KEBJDGKG_03102.
- 7H-xanthine [periplasm] <=> 7H-xanthine [cytosol]. xanthine reversible transport (periplasm), no gene assigned.
- guanine [periplasm] + hydron [periplasm] => guanine [cytosol] + hydron [cytosol]. guanine transport in via proton symport (periplasm), encoded by KEBJDGKG_03886.
- guanine [periplasm] <=> guanine [cytosol]. Guanine transport via diffusion (periplasm), encoded by KEBJDGKG_03099 or KEBJDGKG_04321.
- formate [periplasm] + hydron [periplasm] => formate [cytosol] + hydron [cytosol]. formate transport via proton symport (uptake only, periplasm), encoded by KEBJDGKG_00921 or KEBJDGKG_02579.
- formate [cytosol] => formate [periplasm]. formate transport via diffusion (cytoplasm to periplasm), encoded by KEBJDGKG_00921 or KEBJDGKG_02579.
- hydron [periplasm] + manganese(2+) [periplasm] => hydron [cytosol] + manganese(2+) [cytosol]. manganese (Mn+2) transport in via proton symport (periplasm), encoded by KEBJDGKG_02484.
- manganese(2+) [cytosol] => manganese(2+) [periplasm]. manganese transport in via permease (no H+), encoded by KEBJDGKG_01877.
- hydron [periplasm] + L-homoserine [cytosol] => hydron [cytosol] + L-homoserine [periplasm]. L-homoserineserine efflux via proton symport, encoded by KEBJDGKG_00783 or KEBJDGKG_04061.
- hydron [periplasm] + uracil [periplasm] => hydron [cytosol] + uracil [cytosol]. uracil transport in via proton symport (periplasm), encoded by KEBJDGKG_02584 or KEBJDGKG_01090.
- uracil [cytosol] => uracil [periplasm]. uracil export via facillitated diffusion (periplasm), no gene assigned.
- guanosine [periplasm] + hydron [periplasm] => guanosine [cytosol] + hydron [cytosol]. guanosine transport in via proton symport (periplasm), encoded by KEBJDGKG_03182.
- guanosine [cytosol] + hydron [periplasm] => guanosine [periplasm] + hydron [cytosol]. guanosine transport out via proton antiport (periplasm), encoded by KEBJDGKG_03895.
- 2,3-diaminopropionate [periplasm] + hydron [periplasm] => 2,3-diaminopropionate [cytosol] + hydron [cytosol]. 2,3-diaminopropionate transport in via proton symport, no gene assigned.
- glycine betaine [periplasm] + hydron [periplasm] => glycine betaine [cytosol] + hydron [cytosol]. Glycine betaine transport via proton symport (periplasm), encoded by KEBJDGKG_01856 or KEBJDGKG_04363.
- glycine betaine [cytosol] + hydron [periplasm] => glycine betaine [periplasm] + hydron [cytosol]. Glycine betaine transport via proton antiport (periplasm), encoded by GAP.
- ATP(4-) [cytosol] + glycine betaine [periplasm] + H2O [cytosol] => ADP(3-) [cytosol] + glycine betaine [cytosol] + hydron [cytosol] + phosphate [cytosol]. Glycine betaine transport via ABC system (periplasm), encoded by (KEBJDGKG_02196 and KEBJDGKG_02194 and KEBJDGKG_02195 and KEBJDGKG_02193) or (KEBJDGKG_02882 and KEBJDGKG_02884 and KEBJDGKG_02883).
- D-galactonate [periplasm] + hydron [periplasm] => D-galactonate [cytosol] + hydron [cytosol]. D-galactonate transport via proton symport (periplasm), encoded by KEBJDGKG_03923.
- hydron [periplasm] + D-serine [periplasm] => hydron [cytosol] + D-serine [cytosol]. D-serine transport in via proton symport (periplasm), encoded by KEBJDGKG_04469.
- hydron [periplasm] + L-threonine zwitterion [cytosol] => hydron [cytosol] + L-threonine zwitterion [periplasm]. L-threonine efflux transport via proton antiport (periplasm), encoded by KEBJDGKG_00783 or KEBJDGKG_04060.
- ATP(4-) [cytosol] + H2O [cytosol] + L-threonine zwitterion [periplasm] => ADP(3-) [cytosol] + hydron [cytosol] + phosphate [cytosol] + L-threonine zwitterion [cytosol]. L-threonine transport via ABC system (periplasm), encoded by KEBJDGKG_03672 and KEBJDGKG_03671 and KEBJDGKG_03678 and KEBJDGKG_03673 and KEBJDGKG_03670.
- sodium(1+) [periplasm] + L-threonine zwitterion [periplasm] => sodium(1+) [cytosol] + L-threonine zwitterion [cytosol]. L-threonine  via sodium symport (periplasm), encoded by KEBJDGKG_03321.
- hydron [periplasm] + L-threonine zwitterion [periplasm] => hydron [cytosol] + L-threonine zwitterion [cytosol]. L-threonine reversible transport via proton symport (periplasm), encoded by KEBJDGKG_03350.
- 2 hydron [periplasm] + orotate [periplasm] => 2 hydron [cytosol] + orotate [cytosol]. Orotate transport via proton symport (2 H) (periplasm), encoded by KEBJDGKG_03748.
- 2 hydron [periplasm] + (R)-malate(2-) [periplasm] => 2 hydron [cytosol] + (R)-malate(2-) [cytosol]. D-Malate transport via proton symport (2 H) (periplasm), encoded by KEBJDGKG_03748.
- L-phenylalanine zwitterion [cytosol] => L-phenylalanine zwitterion [periplasm]. L-phenylalanine transport out (periplasm), encoded by KEBJDGKG_01496.
- L-tyrosine [cytosol] => L-tyrosine [periplasm]. L-tyrosine transport out (periplasm), encoded by KEBJDGKG_01496.
- L-tryptophan zwitterion [cytosol] => L-tryptophan zwitterion [periplasm]. L-tryptophan transport out (periplasm), encoded by KEBJDGKG_01496.
- ATP(4-) [cytosol] + H2O [cytosol] + taurine [periplasm] => ADP(3-) [cytosol] + hydron [cytosol] + phosphate [cytosol] + taurine [cytosol]. taurine transport via ABC system (periplasm) (EC 3.6.3.36), encoded by KEBJDGKG_00364 and KEBJDGKG_00366 and KEBJDGKG_00365.
- H2O [cytosol] + NMN(-) [periplasm] => hydron [cytosol] + nicotinamide [cytosol] + D-ribofuranose 5-phosphate(2-) [cytosol]. NMN transport via NMN glycohydrolase (periplasm) (EC 3.2.2.14), no gene assigned.